One subsystem of Generated from BioCyc Pathway/Genome Database (AgileBioFoundry/synelcyc), a genome-scale metabolic model of an organism or community that the file does not name: 5 reactions and 4 genes.

1. 2-iminoacetate synthase, EC 4.1.99.19
   S-adenosyl-L-methionine + L-tyrosine + NADPH => 2-iminoacetate + 4-methylphenol + 5'-deoxyadenosine + L-methionine + NADP+ + H+  (CCO-CYTOSOL)

2. thiazole synthase, EC 2.8.1.10
   1-deoxy-D-xylulose 5-phosphate + 2-iminoacetate + a thiocarboxy-[ThiS-Protein] => 2-[(2R,5Z)-(2-carboxy-4-methylthiazol-5(2H)-ylidene]ethyl phosphate + 2 H2O + a ThiS sulfur-carrier protein  (CCO-CYTOSOL)
   Genes: SYNPCC7942_0576

3. ATP:[ThiS] adenylyltransferase, EC 2.7.7.73
   a ThiS sulfur-carrier protein + ATP + H+ => a carboxy-adenylated-[ThiS sulfur-carrier protein] + diphosphate  (CCO-CYTOSOL)
   Genes: SYNPCC7942_0158

4. RXN-9788, EC 2.8.1.-
   a [ThiI sulfur-carrier protein]-S-sulfanyl-L-cysteine + a carboxy-adenylated-[ThiS sulfur-carrier protein] + 2 a reduced ferredoxin [iron-sulfur] cluster => a thiocarboxy-[ThiS-Protein] + a [ThiI sulfur-carrier protein]-L-cysteine + AMP + 2 an oxidized ferredoxin [iron-sulfur] cluster  (CCO-CYTOSOL)
   Genes: SYNPCC7942_0158

5. RXN-14382
   an [L-cysteine desulfurase]-S-sulfanyl-L-cysteine + a [ThiI sulfur-carrier protein]-L-cysteine => an [L-cysteine desulfurase]-L-cysteine + a [ThiI sulfur-carrier protein]-S-sulfanyl-L-cysteine  (CCO-CYTOSOL)
   Genes: (SYNPCC7942_B2661) or (SYNPCC7942_1929)

Genes: SYNPCC7942_B2661, SYNPCC7942_1929, SYNPCC7942_0158, SYNPCC7942_0576

Subsystem: PWY-6892, THISYN-PWY